# Cardiolipin Biosynthesis CL(13:0/i-15:0/i-20:0/23:0) (SMP0197986)

Organism: Homo sapiens
Category: Metabolite Pathway / Metabolic

## Summary
Cardiolipin (CL) is an important component of the inner mitochondrial membrane where it constitutes about 20% of the total lipid composition. It is essential for the optimal function of numerous enzymes that are involved in mitochondrial energy metabolism (Wikipedia). Cardiolipin biosynthesis occurs mainly in the mitochondria, but there also exists an alternative synthesis route for CDP-diacylglycerol that takes place in the endoplasmic reticulum. This second route may supplement this pathway. All membrane-localized enzymes are coloured dark green in the image. First, dihydroxyacetone phosphate (or glycerone phosphate) from glycolysis is used by the cytosolic enzyme glycerol-3-phosphate dehydrogenase [NAD(+)] to synthesize sn-glycerol 3-phosphate. Second, the mitochondrial outer membrane enzyme glycerol-3-phosphate acyltransferase esterifies an acyl-group to the sn-1 position of sn-glycerol 3-phosphate to form 1-acyl-sn-glycerol 3-phosphate (lysophosphatidic acid or LPA). Third, the enzyme 1-acyl-sn-glycerol-3-phosphate acyltransferase converts LPA into phosphatidic acid (PA or 1,2-diacyl-sn-glycerol 3-phosphate) by esterifying an acyl-group to the sn-2 position of the glycerol backbone. PA is then transferred to the inner mitochondrial membrane to continue cardiolipin synthesis. Fourth, magnesium-dependent phosphatidate cytidylyltransferase catalyzes the conversion of PA into CDP-diacylglycerol. Fifth, CDP-diacylglycerol--glycerol-3-phosphate 3-phosphatidyltransferase synthesizes phosphatidylglycerophosphate (PGP). Sixth, phosphatidylglycerophosphatase and protein-tyrosine phosphatase dephosphorylates PGP to form phosphatidylglycerol (PG). Last, cardiolipin synthase catalyzes the synthesis of cardiolipin by transferring a phosphatidyl group from a second CDP-diacylglycerol to PG. It requires a divalent metal cation cofactor.

## References
PMID 16678169, PMID 21173190, PMID 22409430, PMID 16460752, PMID 24549054, PMID 7772607, PMID 14702039, PMID 17974005